De Novo Triacylglycerol Biosynthesis TG(14:0/18:2(9Z,12Z)/20:3(8Z,11Z,14Z)) (SMP0085548, PW086567)

Organism: Caenorhabditis elegans
Category: Metabolic

Steps
1. NADH + Dihydroxyacetone phosphate + Hydrogen Ion => NAD + Glycerol 3-phosphate; catalyst: Glycerol-3-phosphate dehydrogenase [NAD(+)], cytoplasmic (gpdh-2)
2. Tetradecanoyl-CoA + Glycerol 3-phosphate => Coenzyme A + LPA(14:0/0:0); catalyst: Probable glycerol-3-phosphate acyltransferase, mitochondrial (acl-6)
3. Transport: LPA(14:0/0:0) [Mitochondrial Outer Membrane] => LPA(14:0/0:0) [Endoplasmic Reticulum Membrane]
4. Linoleoyl-CoA + LPA(14:0/0:0) => Coenzyme A + PA(14:0/18:2(9Z,12Z)); catalyst: Putative 1-acyl-sn-glycerol-3-phosphate acyltransferase acl-1 (acl-1)
5. Water + PA(14:0/18:2(9Z,12Z)) => DG(14:0/18:2(9Z,12Z)/0:0) + Phosphate; catalyst: LiPIN (Mammalian lipodystrophy associated) homolog (lpin-1)
6. DG(14:0/18:2(9Z,12Z)/0:0) + Dihomo-gamma-Linolenoyl-CoA => Coenzyme A + TG(14:0/18:2(9Z,12Z)/20:3(8Z,11Z,14Z)); catalyst: O-acyltransferase (mboa-2)

Linked pathways
Glycolysis via Dihydroxyacetone phosphate

Proteins
Probable glycerol-3-phosphate dehydrogenase 2 (gpdh-2, P34517); O-acyltransferase (mboa-2, Q9NCE1); LiPIN (Mammalian lipodystrophy associated) homolog (lpin-1, Q9XXT5); Putative 1-acyl-sn-glycerol-3-phosphate acyltransferase acl-1 (acl-1, Q93841); Probable glycerol-3-phosphate acyltransferase, mitochondrial (acl-6, Q22949)

Metabolites
Coenzyme A; DG(14:0/18:2(9Z,12Z)/0:0); Dihomo-gamma-Linolenoyl-CoA; Dihydroxyacetone phosphate; Glycerol 3-phosphate; Hydrogen Ion; LPA(14:0/0:0); Linoleoyl-CoA; NAD; NADH; PA(14:0/18:2(9Z,12Z)); Phosphate; TG(14:0/18:2(9Z,12Z)/20:3(8Z,11Z,14Z)); Tetradecanoyl-CoA; Water

Summary
A triglyceride (TG, triacylglycerol, TAG, or triacylglyceride) is an ester derived from glycerol and three fatty acids. Triglycerides are the main constituents of body fat in humans and other animals, as well as vegetable fat (Wikipedia). De novo biosynthesis of triglycerides is also known as the phosphatidic acid pathway. All membrane-localized enzymes are coloured dark green in the image. First, dihydroxyacetone phosphate (or glycerone phosphate) from glycolysis is used by the cytoplasmic enzyme glycerol-3-phosphate dehydrogenase [NAD(+)] to synthesize sn-glycerol 3-phosphate. Second, the mitochondrial outer membrane enzyme glycerol-3-phosphate acyltransferase esterifies an acyl-group to the sn-1 position of sn-glycerol 3-phosphate to form 1-acyl-sn-glycerol 3-phosphate (lysophosphatidic acid or LPA). The next three steps are localized to the endoplasmic reticulum membrane. The enzyme 1-acyl-sn-glycerol-3-phosphate acyltransferase converts LPA into phosphatidic acid (1,2-diacyl-sn-glycerol 3-phosphate) by esterifying an acyl-group to the sn-2 position of the glycerol backbone. Next, phosphatidate phosphatase catalyzes the conversion of phosphatidic acid into diacylglycerol. Last, the enzyme diacylglycerol O-acyltransferase synthesizes triacylglycerol from diacylglycerol and a fatty acyl-CoA.